Lactobacillus salivarius strain CCuG47825 (Tjmoutinho/Lactobacillus): Propanoate metabolism
Organism: Ligilactobacillus salivarius
8 reactions and 11 genes.
The model file names no subsystems; reactions are grouped by the subsystem or pathway that their identifiers have in BiGG, VMH, KEGG or MetaCyc, so a group may be only a fragment of its pathway.

reaction | equation | compartment | EC | gene rule | PMID
rxn00678_c: (S)-2-Methyl-3-oxopropanoyl-CoA:pyruvate carboxyltransferase | Pyruvate + D-methylmalonyl-CoA <-> Oxaloacetate + Propionyl-CoA | cytosol | 2.1.3.1 | 1624__SBML_DOT>SBML_DOT__peg_._1725 | -
rxn00258_c: Malonyl-CoA:pyruvate carboxytransferase | Pyruvate + Malonyl-CoA <-> Acetyl-CoA + Oxaloacetate | cytosol | 2.1.3.1 | 1624__SBML_DOT>SBML_DOT__peg_._1725 | -
rxn04794_c: propanoyl-CoA:formate C-propanoyltransferase | CoA + 2-Oxobutyrate <-> Formate + Propionyl-CoA | cytosol | 2.3.1.-, 2.3.1.54 | 1624__SBML_DOT>SBML_DOT__peg_._1775 | -
rxn00670_c: propanoyl-CoA:phosphate propanoyltransferase | Phosphate + Propionyl-CoA <-> CoA + Propionyl phosphate | cytosol | 2.3.1.-, 2.3.1.222, 2.3.1.8 | 1624__SBML_DOT>SBML_DOT__peg_._1432 | -
rxn00985_c: ATP:propanoate phosphotransferase | ATP + Propionate <-> ADP + Propionyl phosphate | cytosol | 2.7.2.1, 2.7.2.15 | 1624__SBML_DOT>SBML_DOT__peg_._1471 or 1624__SBML_DOT>SBML_DOT__peg_._1955 | -
rxn00532_c: 3-oxopropanoate:NADP+ oxidoreductase (CoA-malonylating) | NADP + CoA + 3-Oxopropanoate <-> NADPH + H+ + Malonyl-CoA | cytosol | 1.2.1.-, 1.2.1.18, 1.2.1.75 | 1624__SBML_DOT>SBML_DOT__peg_._1669 | -
rxn01995_c: (S)-Methylmalonyl-CoA hydrolase | H2O + D-methylmalonyl-CoA <-> CoA + H+ + Methylmalonate | cytosol | 3.1.2.17 | 1624__SBML_DOT>SBML_DOT__peg_._81 | -
rxn00741_c: 2-Hydroxybutyrate:NAD+ oxidoreductase | NAD + 2-Hydroxybutyrate <-> NADH + H+ + 2-Oxobutyrate | cytosol | 1.1.1.27 | 1624__SBML_DOT>SBML_DOT__peg_._201 or 1624__SBML_DOT>SBML_DOT__peg_._431 or 1624__SBML_DOT>SBML_DOT__peg_._687 or 1624__SBML_DOT>SBML_DOT__peg_._688 | -

Genes: 1624__SBML_DOT>SBML_DOT__peg_._1725, 1624__SBML_DOT>SBML_DOT__peg_._1775, 1624__SBML_DOT>SBML_DOT__peg_._1669, 1624__SBML_DOT>SBML_DOT__peg_._1432, 1624__SBML_DOT>SBML_DOT__peg_._1471, 1624__SBML_DOT>SBML_DOT__peg_._1955, 1624__SBML_DOT>SBML_DOT__peg_._81, 1624__SBML_DOT>SBML_DOT__peg_._201, 1624__SBML_DOT>SBML_DOT__peg_._431, 1624__SBML_DOT>SBML_DOT__peg_._687, 1624__SBML_DOT>SBML_DOT__peg_._688